33038.0 (lanl/friendlyNets): Streptomycin biosynthesis
Organism: Mediterraneibacter gnavus
5 reactions and 5 genes.
The model file names no subsystems; reactions are grouped by the subsystem or pathway that their identifiers have in BiGG, VMH, KEGG or MetaCyc, so a group may be only a fragment of its pathway.

1. dTTP:alpha-D-glucose-1-phosphate thymidylyltransferase (rxn01675_c0), EC 2.7.7.24
   Glucose-1-phosphate + TTP → PPi + dTDPglucose  (cytosol)
   Genes: QRT31214.1

2. dTDPglucose 4,6-hydro-lyase (rxn01997_c0), EC 4.2.1.46
   dTDPglucose → H2O + dTDP-4-oxo-6-deoxy-D-glucose  (cytosol)
   Genes: QRT31213.1

3. dTDP-4-dehydro-6-deoxy-D-glucose 3,5-epimerase (rxn02000_c0), EC 5.1.3.13
   dTDP-4-oxo-6-deoxy-D-glucose ⇌ dTDP-4-oxo-L-rhamnose  (cytosol)
   Genes: QRT31215.1

4. dTDP-6-deoxy-L-mannose:NADP+ 4-oxidoreductase (rxn02003_c0), EC 1.1.1.133
   dTDP-rhamnose + NADP ⇌ NADPH + H+ + dTDP-4-oxo-L-rhamnose  (cytosol)
   Genes: QRT31222.1

5. ATP:D-glucose 6-phosphotransferase (rxn00216_c0), EC 2.7.1.1, 2.7.1.2
   ATP + D-Glucose → ADP + H+ + D-glucose-6-phosphate  (cytosol)
   Genes: QRT29421.1